# Carbon metabolism - Pseudothermotoga hypogea
KEGG pathway phy01200
Organism: Pseudothermotoga hypogea (Prokaryotes > Bacteria > Thermotogota > Pseudothermotoga)
Derived from the reference map by orthology, which does not show that the pathway is active here.
Only part of this genome's gene assignments is listed here.
Class: Pathway map

Glycolysis (Embden-Meyerhof pathway), glucose => pyruvate (module M00001, complete in this genome):
1. alpha-D-Glucose => alpha-D-Glucose 6-phosphate. ATP + alpha-D-Glucose <=> ADP + alpha-D-Glucose 6-phosphate (R01786, EC 2.7.1.2). Catalysed by glucokinase: AJ81_00855.
2. alpha-D-Glucose 6-phosphate <=> D-Fructose 6-phosphate (R13199, EC 5.3.1.9). Catalysed by glucose-6-phosphate isomerase: AJ81_05140.
3. D-Fructose 6-phosphate => D-Fructose 1,6-bisphosphate. ATP + D-Fructose 6-phosphate <=> ADP + D-Fructose 1,6-bisphosphate (R00756, EC 2.7.1.11). Catalysed by 6-phosphofructokinase 1: AJ81_03340; ATP-dependent phosphofructokinase / diphosphate-dependent phosphofructokinase: AJ81_03270, AJ81_03300.
4. D-Fructose 1,6-bisphosphate <=> Glycerone phosphate + D-Glyceraldehyde 3-phosphate (R01068, EC 4.1.2.13). Catalysed by fructose-bisphosphate aldolase, class II: AJ81_01480.
5. Glycerone phosphate <=> D-Glyceraldehyde 3-phosphate. D-Glyceraldehyde 3-phosphate <=> Glycerone phosphate (R01015, EC 5.3.1.1). Catalysed by triosephosphate isomerase (TIM): tpiA (AJ81_02055).
6. D-Glyceraldehyde 3-phosphate <=> 3-Phospho-D-glyceroyl phosphate. D-Glyceraldehyde 3-phosphate + Orthophosphate + NAD+ <=> 3-Phospho-D-glyceroyl phosphate + NADH + H+ (R01061, EC 1.2.1.12). Catalysed by glyceraldehyde 3-phosphate dehydrogenase (phosphorylating): gapA (AJ81_02045).
7. 3-Phospho-D-glyceroyl phosphate <=> 3-Phospho-D-glycerate. ATP + 3-Phospho-D-glycerate <=> ADP + 3-Phospho-D-glyceroyl phosphate (R01512, EC 2.7.2.3). Catalysed by phosphoglycerate kinase: pgk (AJ81_02050).
8. 3-Phospho-D-glycerate <=> 2-Phospho-D-glycerate. 2-Phospho-D-glycerate <=> 3-Phospho-D-glycerate (R01518, EC 5.4.2.12). Catalysed by 2,3-bisphosphoglycerate-independent phosphoglycerate mutase: AJ81_06730.
9. 2-Phospho-D-glycerate <=> Phosphoenolpyruvate. 2-Phospho-D-glycerate <=> Phosphoenolpyruvate + H2O (R00658, EC 4.2.1.11). Catalysed by enolase 1/2/3: eno (AJ81_10805).
10. Phosphoenolpyruvate => Pyruvate. ATP + Pyruvate <=> ADP + Phosphoenolpyruvate (R00200, EC 2.7.1.40). Catalysed by pyruvate kinase: AJ81_03345.

Glycine cleavage system (module M00621, complete in this genome):
1. Glycine + Lipoylprotein <=> [Protein]-S8-aminomethyldihydrolipoyllysine + CO2 (R03425, EC 1.4.4.2). Catalysed by glycine cleavage system P protein (glycine dehydrogenase) subunit 1: AJ81_03320; glycine cleavage system P protein (glycine dehydrogenase) subunit 2: AJ81_03315.
2. [Protein]-S8-aminomethyldihydrolipoyllysine + Tetrahydrofolate <=> Dihydrolipoylprotein + 5,10-Methylenetetrahydrofolate + Ammonia (R04125, EC 2.1.2.10). Catalysed by glycine cleavage system T protein (aminomethyltransferase): AJ81_03330.
3. Dihydrolipoylprotein => Lipoylprotein. Dihydrolipoylprotein + NAD+ <=> Lipoylprotein + NADH + H+ (R03815, EC 1.8.1.4). Catalysed by dihydrolipoyl dehydrogenase: AJ81_02665.
4. From the substrate of step 2: Glycine + Tetrahydrofolate => Ammonia + 5,10-Methylenetetrahydrofolate. Glycine + Tetrahydrofolate + NAD+ <=> 5,10-Methylenetetrahydrofolate + Ammonia + CO2 + NADH + H+ (R01221, EC 1.4.1.27). Catalysed by glycine cleavage system P protein (glycine dehydrogenase) subunit 1: AJ81_03320; glycine cleavage system P protein (glycine dehydrogenase) subunit 2: AJ81_03315; dihydrolipoyl dehydrogenase: AJ81_02665; glycine cleavage system T protein (aminomethyltransferase): AJ81_03330; glycine cleavage system H protein: AJ81_03325.

Cysteine biosynthesis, serine => cysteine (module M00021, complete in this genome):
1. L-Serine => O-Acetyl-L-serine. L-Serine + Acetyl-CoA <=> O-Acetyl-L-serine + CoA (R00586, EC 2.3.1.30). Catalysed by serine O-acetyltransferase: AJ81_04300.
2. O-Acetyl-L-serine + Hydrogen sulfide => L-Cysteine. O-Acetyl-L-serine + Hydrogen sulfide <=> L-Cysteine + Acetate (R00897, EC 2.5.1.47). Catalysed by cysteine synthase: AJ81_04305.

Phosphate acetyltransferase-acetate kinase pathway, acetyl-CoA => acetate (module M00579, complete in this genome):
1. Acetyl-CoA <=> Acetyl phosphate. Acetyl-CoA + Orthophosphate <=> CoA + Acetyl phosphate (R00230, EC 2.3.1.8). Catalysed by phosphate acetyltransferase: AJ81_02965.
2. Acetyl phosphate <=> Acetate. ATP + Acetate <=> ADP + Acetyl phosphate (R00315, EC 2.7.2.1). Catalysed by acetate kinase: AJ81_06805.

Reductive pentose phosphate cycle (Calvin cycle) (module M00165, partly present):
1. CO2 + D-Ribulose 1,5-bisphosphate => 3-Phospho-D-glycerate. Reaction R00024.
2. 3-Phospho-D-glycerate <=> 3-Phospho-D-glyceroyl phosphate. Reaction R01512 (pgk), as in step 7 of module M00001.
3. 3-Phospho-D-glyceroyl phosphate <=> D-Glyceraldehyde 3-phosphate. Reaction R01061 (gapA), as in step 6 of module M00001.
4. D-Glyceraldehyde 3-phosphate <=> Glycerone phosphate. Reaction R01015 (tpiA), as in step 5 of module M00001.
5. D-Glyceraldehyde 3-phosphate + Glycerone phosphate <=> D-Fructose 1,6-bisphosphate. Reaction R01068 (AJ81_01480), as in step 4 of module M00001.
6. D-Fructose 1,6-bisphosphate => D-Fructose 6-phosphate. Reaction R00762.
7. D-Fructose 6-phosphate + D-Glyceraldehyde 3-phosphate <=> D-Erythrose 4-phosphate + D-Xylulose 5-phosphate (R01067, EC 2.2.1.1). Catalysed by transketolase: AJ81_09100, AJ81_09105, AJ81_09580.
8. D-Erythrose 4-phosphate + Glycerone phosphate => Sedoheptulose 1,7-bisphosphate. Sedoheptulose 1,7-bisphosphate <=> Glycerone phosphate + D-Erythrose 4-phosphate (R01829, EC 4.1.2.13). Catalysed by fructose-bisphosphate aldolase, class II: AJ81_01480.
9. From the product of step 7: D-Erythrose 4-phosphate + D-Fructose 6-phosphate <=> Sedoheptulose 7-phosphate + D-Glyceraldehyde 3-phosphate. Reaction R08575.
10. From the product of step 8: Sedoheptulose 1,7-bisphosphate => Sedoheptulose 7-phosphate. Reaction R01845.
11. Sedoheptulose 7-phosphate + D-Glyceraldehyde 3-phosphate <=> D-Ribose 5-phosphate + D-Xylulose 5-phosphate (R01641, EC 2.2.1.1). Catalysed by transketolase: AJ81_09100, AJ81_09105, AJ81_09580.
12. D-Ribose 5-phosphate <=> D-Ribulose 5-phosphate (R01056, EC 5.3.1.6). Catalysed by ribose 5-phosphate isomerase B: AJ81_02730.
13. From the product of step 11: D-Xylulose 5-phosphate <=> D-Ribulose 5-phosphate. D-Ribulose 5-phosphate <=> D-Xylulose 5-phosphate (R01529, EC 5.1.3.1). Catalysed by ribulose-phosphate 3-epimerase: AJ81_04160.
14. D-Ribulose 5-phosphate => D-Ribulose 1,5-bisphosphate. Reaction R01523.

Pentose phosphate pathway (Pentose phosphate cycle) (module M00004, partly present):
1. beta-D-Glucose 6-phosphate => D-Glucono-1,5-lactone 6-phosphate. Reaction R02736 or R10907.
2. D-Glucono-1,5-lactone 6-phosphate => 6-Phospho-D-gluconate. Reaction R02035.
3. 6-Phospho-D-gluconate => D-Ribulose 5-phosphate. 6-Phospho-D-gluconate + NADP+ <=> D-Ribulose 5-phosphate + CO2 + NADPH + H+ (R01528, EC 1.1.1.44). Catalysed by 6-phosphogluconate dehydrogenase: AJ81_08290. Alternatively: 6-Phospho-D-gluconate + NAD+ <=> D-Ribulose 5-phosphate + CO2 + NADH + H+ (R10221, EC 1.1.1.343). Catalysed by 6-phosphogluconate dehydrogenase: AJ81_08290.
4. D-Ribulose 5-phosphate <=> D-Xylulose 5-phosphate. Reaction R01529 (AJ81_04160), as in step 13 of module M00165.
5. From the product of step 3: D-Ribulose 5-phosphate <=> D-Ribose 5-phosphate. Reaction R01056 (AJ81_02730), as in step 12 of module M00165.
6. D-Ribose 5-phosphate + D-Xylulose 5-phosphate <=> Sedoheptulose 7-phosphate + D-Glyceraldehyde 3-phosphate. Reaction R01641 (AJ81_09100, AJ81_09105, AJ81_09580), as in step 11 of module M00165.
7. Sedoheptulose 7-phosphate + D-Glyceraldehyde 3-phosphate <=> D-Erythrose 4-phosphate + D-Fructose 6-phosphate. Reaction R08575.
8. D-Erythrose 4-phosphate + D-Xylulose 5-phosphate <=> D-Fructose 6-phosphate + D-Glyceraldehyde 3-phosphate. Reaction R01067 (AJ81_09100, AJ81_09105, AJ81_09580), as in step 7 of module M00165.
9. D-Fructose 6-phosphate <=> alpha-D-Glucose 6-phosphate. Reaction R13199 (AJ81_05140), as in step 2 of module M00001.
10. alpha-D-Glucose 6-phosphate <=> beta-D-Glucose 6-phosphate (R02739, EC 5.3.1.9). Catalysed by glucose-6-phosphate isomerase: AJ81_05140.

Semi-phosphorylative Entner-Doudoroff pathway, gluconate => glycerate-3P (module M00308, partly present):
1. D-Gluconic acid => 2-Dehydro-3-deoxy-D-gluconate. Reaction R01538.
2. 2-Dehydro-3-deoxy-D-gluconate => 2-Dehydro-3-deoxy-6-phospho-D-gluconate. ATP + 2-Dehydro-3-deoxy-D-gluconate <=> ADP + 2-Dehydro-3-deoxy-6-phospho-D-gluconate (R01541, EC 2.7.1.45). Catalysed by 2-dehydro-3-deoxygluconokinase: AJ81_10650.
3. 2-Dehydro-3-deoxy-6-phospho-D-gluconate <=> D-Glyceraldehyde 3-phosphate + Pyruvate (R05605, EC 4.1.2.14). Catalysed by 2-dehydro-3-deoxyphosphogluconate aldolase / (4S)-4-hydroxy-2-oxoglutarate aldolase: AJ81_00725, AJ81_04790.
4. D-Glyceraldehyde 3-phosphate <=> 3-Phospho-D-glyceroyl phosphate. Reaction R01061 (gapA), as in step 6 of module M00001.
5. 3-Phospho-D-glyceroyl phosphate <=> 3-Phospho-D-glycerate. Reaction R01512 (pgk), as in step 7 of module M00001.

Serine biosynthesis, glycerate-3P => serine (module M00020, partly present):
1. 3-Phospho-D-glycerate => 3-Phosphonooxypyruvate. 3-Phospho-D-glycerate + NAD+ <=> 3-Phosphonooxypyruvate + NADH + H+ (R01513, EC 1.1.1.95). Catalysed by D-3-phosphoglycerate dehydrogenase / 2-oxoglutarate reductase: AJ81_05035, AJ81_09340.
2. 3-Phosphonooxypyruvate => O-Phospho-L-serine. Reaction R04173.
3. O-Phospho-L-serine => L-Serine. O-Phospho-L-serine + H2O <=> L-Serine + Orthophosphate (R00582, EC 3.1.3.3). Catalysed by phosphoserine phosphatase: AJ81_02285.

Propanoyl-CoA metabolism, propanoyl-CoA => succinyl-CoA (module M00741, partly present):
1. Propanoyl-CoA => (S)-Methylmalonyl-CoA. Reaction R01859.
2. (S)-Methylmalonyl-CoA => (R)-Methylmalonyl-CoA. (R)-Methylmalonyl-CoA <=> (S)-Methylmalonyl-CoA (R02765, EC 5.1.99.1). Catalysed by methylmalonyl-CoA/ethylmalonyl-CoA epimerase: AJ81_05595.
3. (R)-Methylmalonyl-CoA <=> Succinyl-CoA (R00833, EC 5.4.99.2). Catalysed by methylmalonyl-CoA mutase, N-terminal domain: AJ81_10680; methylmalonyl-CoA mutase, C-terminal domain: AJ81_10685.

Further reactions:
  Succinate <=> Fumarate. Quinone + Succinate <=> Hydroquinone + Fumarate (R02164, EC 1.3.5.1). Catalysed by succinate dehydrogenase flavoprotein subunit: AJ81_02480.
  Fumarate <=> (S)-Malate. (S)-Malate <=> Fumarate + H2O (R01082, EC 4.2.1.2). Catalysed by fumarate hydratase subunit alpha: AJ81_02235; fumarate hydratase subunit beta: AJ81_02240.
  Acetoacetyl-CoA <=> Acetyl-CoA. 2 Acetyl-CoA <=> CoA + Acetoacetyl-CoA (R00238, EC 2.3.1.9). Catalysed by acetyl-CoA C-acetyltransferase: AJ81_01530.
  Acetyl-CoA <=> Pyruvate. 2 Reduced ferredoxin + Acetyl-CoA + CO2 + 2 H+ <=> 2 Oxidized ferredoxin + Pyruvate + CoA (R01196, EC 1.2.7.1, 1.2.7.11). Catalysed by pyruvate ferredoxin oxidoreductase alpha subunit: porA (AJ81_03020); pyruvate ferredoxin oxidoreductase beta subunit: AJ81_03015; pyruvate ferredoxin oxidoreductase delta subunit: AJ81_03025; pyruvate ferredoxin oxidoreductase gamma subunit: AJ81_03030; 2-oxoglutarate/2-oxoacid ferredoxin oxidoreductase subunit alpha: AJ81_02945, AJ81_04325; 2-oxoglutarate/2-oxoacid ferredoxin oxidoreductase subunit beta: AJ81_02940, AJ81_04330, AJ81_10570.
  (R)-3-Hydroxybutanoyl-CoA <=> Crotonoyl-CoA. (R)-3-Hydroxybutanoyl-CoA <=> Crotonoyl-CoA + H2O (R03027, EC 4.2.1.55). Catalysed by 3-hydroxybutyryl-CoA dehydratase: AJ81_01750.
  (2S)-Ethylmalonyl-CoA <=> (2R)-Ethylmalonyl-CoA (R09979, EC 5.1.99.1). Catalysed by methylmalonyl-CoA/ethylmalonyl-CoA epimerase: AJ81_05595.
  Pyruvate => Phosphoenolpyruvate. ATP + Pyruvate + Orthophosphate <=> AMP + Phosphoenolpyruvate + Diphosphate (R00206, EC 2.7.9.1). Catalysed by pyruvate, orthophosphate dikinase: AJ81_04480.
  Succinyl-CoA <=> 2-Oxoglutarate. 2 Reduced ferredoxin + Succinyl-CoA + CO2 + 2 H+ <=> 2 Oxidized ferredoxin + 2-Oxoglutarate + CoA (R01197, EC 1.2.7.11, 1.2.7.3). Catalysed by 2-oxoglutarate/2-oxoacid ferredoxin oxidoreductase subunit alpha: AJ81_02945, AJ81_04325; 2-oxoglutarate/2-oxoacid ferredoxin oxidoreductase subunit beta: AJ81_02940, AJ81_04330, AJ81_10570; 2-oxoglutarate ferredoxin oxidoreductase subunit delta: AJ81_02220, AJ81_02950; 2-oxoglutarate ferredoxin oxidoreductase subunit gamma: AJ81_02935, AJ81_10575.
  Glycine => L-Serine. 5,10-Methylenetetrahydrofolate + Glycine + H2O <=> Tetrahydrofolate + L-Serine (R00945, EC 2.1.2.1). Catalysed by glycine hydroxymethyltransferase: glyA (AJ81_10505).
  D-Glycerate => 2-Phospho-D-glycerate. D-Glycerate + ATP <=> 2-Phospho-D-glycerate + ADP (R08572, EC 2.7.1.165). Catalysed by glycerate 2-kinase: AJ81_02580.
  (S)-Malate <=> Pyruvate. (S)-Malate + NAD+ <=> Pyruvate + CO2 + NADH + H+ (R00214, EC 1.1.1.38). Catalysed by malate dehydrogenase (oxaloacetate-decarboxylating): AJ81_07590.
  Formate + Tetrahydrofolate => 10-Formyltetrahydrofolate. Tetrahydrofolate + Formate + ATP <=> ADP + Orthophosphate + 10-Formyltetrahydrofolate (R00943, EC 6.3.4.3). Catalysed by formate--tetrahydrofolate ligase: AJ81_08360.
  10-Formyltetrahydrofolate => 5,10-Methenyltetrahydrofolate. 5,10-Methenyltetrahydrofolate + H2O <=> 10-Formyltetrahydrofolate + H+ (R01655, EC 3.5.4.9). Catalysed by methylenetetrahydrofolate dehydrogenase (NADP+) / methenyltetrahydrofolate cyclohydrolase: AJ81_08365; methenyltetrahydrofolate cyclohydrolase: AJ81_00565.
  5,10-Methenyltetrahydrofolate => 5,10-Methylenetetrahydrofolate. 5,10-Methylenetetrahydrofolate + NADP+ <=> 5,10-Methenyltetrahydrofolate + NADPH (R01220, EC 1.5.1.5). Catalysed by methylenetetrahydrofolate dehydrogenase (NADP+) / methenyltetrahydrofolate cyclohydrolase: AJ81_08365.
  5,10-Methylenetetrahydrofolate => 5-Methyltetrahydrofolate. 5-Methyltetrahydrofolate + NAD+ <=> 5,10-Methylenetetrahydrofolate + NADH + H+ (R07168, EC 1.5.1.54). Catalysed by methylenetetrahydrofolate reductase (NADH): AJ81_01645.
  D-Ribose 5-phosphate <=> 5-Phospho-alpha-D-ribose 1-diphosphate. ATP + D-Ribose 5-phosphate <=> AMP + 5-Phospho-alpha-D-ribose 1-diphosphate (R01049, EC 2.7.6.1). Catalysed by ribose-phosphate pyrophosphokinase: AJ81_00530.
  2-Oxoglutarate <=> L-Glutamate. L-Glutamate + NADP+ + H2O <=> 2-Oxoglutarate + Ammonia + NADPH + H+ (R00248, EC 1.4.1.3). Catalysed by glutamate dehydrogenase (NAD(P)+): AJ81_07005.
  D-Glyceraldehyde => D-Glycerate. D-Glyceraldehyde + H2O + Oxidized ferredoxin <=> D-Glycerate + H+ + Reduced ferredoxin (R08571, EC 1.2.7.5). Catalysed by aldehyde:ferredoxin oxidoreductase: AJ81_00450, AJ81_10735.
  Pyruvate => Acetyl-CoA. Pyruvate + CoA + NAD+ <=> Acetyl-CoA + CO2 + NADH + H+ (R00209, EC 1.2.1.104). Catalysed by dihydrolipoyl dehydrogenase: AJ81_02665.
  2-Oxoglutarate => Succinyl-CoA. 2-Oxoglutarate + CoA + NAD+ <=> Succinyl-CoA + CO2 + NADH + H+ (R08549, EC 1.2.1.105). Catalysed by dihydrolipoyl dehydrogenase: AJ81_02665.
  alpha-D-Glucose 6-phosphate <=> beta-D-Fructose 6-phosphate (R02740, EC 5.3.1.9). Catalysed by glucose-6-phosphate isomerase: AJ81_05140.
  L-Serine => Ammonia + Pyruvate. L-Serine <=> Pyruvate + Ammonia (R00220, EC 4.3.1.17, 4.3.1.19). Catalysed by L-serine dehydratase: AJ81_03260, AJ81_03265; threonine dehydratase: AJ81_08490.
  Ammonia => Carbamoyl phosphate. ATP + Ammonia + HCO3- <=> ADP + Carbamoyl phosphate + H2O (R00150, EC 2.7.2.2). Catalysed by carbamate kinase: AJ81_07650.
  D-Gluconic acid => 6-Phospho-D-gluconate. ATP + D-Gluconic acid <=> ADP + 6-Phospho-D-gluconate (R01737, EC 2.7.1.12). Catalysed by gluconokinase: AJ81_09310.

Modules complete in this genome:
  Cysteine biosynthesis, serine => cysteine (M00021)
  Glycolysis, core module involving three-carbon compounds (M00002)
  PRPP biosynthesis, ribose-5P => PRPP (M00005)
  Glycolysis (Embden-Meyerhof pathway), glucose => pyruvate (M00001)
  Glycine cleavage system (M00621)
  Phosphate acetyltransferase-acetate kinase pathway, acetyl-CoA => acetate (M00579)
  Pyruvate oxidation, pyruvate => acetyl-CoA (M00307)
